Cardiolipin Biosynthesis CL(20:3(11Z,14Z,17Z)/18:2(9Z,12Z)/18:4(6Z,9Z,12Z,15Z)/16:0) (SMP0324711)

Organism: Mus musculus
Category: Metabolite Pathway / Metabolic

Description:
Cardiolipin (CL) is an important component of the inner mitochondrial membrane where it constitutes about 20% of the total lipid composition. It is essential for the optimal function of numerous enzymes that are involved in mitochondrial energy metabolism (Wikipedia). Cardiolipin biosynthesis occurs mainly in the mitochondria, but there also exists an alternative synthesis route for CDP-diacylglycerol that takes place in the endoplasmic reticulum. This second route may supplement this pathway. All membrane-localized enzymes are coloured dark green in the image. First, dihydroxyacetone phosphate (or glycerone phosphate) from glycolysis is used by the cytosolic enzyme glycerol-3-phosphate dehydrogenase [NAD(+)] to synthesize sn-glycerol 3-phosphate. Second, the mitochondrial outer membrane enzyme glycerol-3-phosphate acyltransferase esterifies an acyl-group to the sn-1 position of sn-glycerol 3-phosphate to form 1-acyl-sn-glycerol 3-phosphate (lysophosphatidic acid or LPA). Third, the enzyme 1-acyl-sn-glycerol-3-phosphate acyltransferase converts LPA into phosphatidic acid (PA or 1,2-diacyl-sn-glycerol 3-phosphate) by esterifying an acyl-group to the sn-2 position of the glycerol backbone. PA is then transferred to the inner mitochondrial membrane to continue cardiolipin synthesis. Fourth, magnesium-dependent phosphatidate cytidylyltransferase catalyzes the conversion of PA into CDP-diacylglycerol. Fifth, CDP-diacylglycerol--glycerol-3-phosphate 3-phosphatidyltransferase synthesizes phosphatidylglycerophosphate (PGP). Sixth, phosphatidylglycerophosphatase and protein-tyrosine phosphatase dephosphorylates PGP to form phosphatidylglycerol (PG). Last, cardiolipin synthase catalyzes the synthesis of cardiolipin by transferring a phosphatidyl group from a second CDP-diacylglycerol to PG. It requires a divalent metal cation cofactor.

Reactions among these elements:
1. Dihydroxyacetone phosphate + NADH => Glycerol 3-phosphate + NAD; enzyme: Glycerol-3-phosphate dehydrogenase [NAD(+)], cytoplasmic (Gpd1)

Proteins:
Glycerol-3-phosphate dehydrogenase [NAD(+)], cytoplasmic (Gpd1, P13707); Glycerol-3-phosphate dehydrogenase [NAD(+)], cytoplasmic (Gpd1, Q5DTS5); 1-Acyl-sn-glycerol-3-phosphate acyltransferase epsilon (Agpat5, Q9D1E8); 1-acyl-sn-glycerol-3-phosphate acyltransferase epsilon (Agpat5, Q8CGN6); Phosphatidate cytidylyltransferase 2 (Cds2, Q99L43); Phosphatidate cytidylyltransferase 2 (Cds2, Q6NSU1); CDP-diacylglycerol--glycerol-3-phosphate 3-phosphatidyltransferase, mitochondrial (Pgs1, Q8BHF7); CDP-diacylglycerol--glycerol-3-phosphate 3-phosphatidyltransferase, mitochondrial (Pgs1, Q8R4R7); Phosphatidylglycerophosphatase and protein-tyrosine phosphatase 1 (Ptpmt1, Q66GT5); Phosphatidylglycerophosphatase and protein-tyrosine phosphatase 1 (Ptpmt1, Q9D622); Glycerol-3-phosphate acyltransferase; Cardiolipin synthase

Genes in the diagram:
Gpam, Crls1

Metabolites:
Coenzyme A; Cytidine monophosphate; Cytidine triphosphate; Dihydroxyacetone phosphate; Eicosatrienoyl-CoA; Glycerol 3-phosphate; Hydrogen Ion; Linoleoyl-CoA; NAD; NADH; PG(16:0/16:0); Phosphate; Pyrophosphate; Water

References:
PMID 3027100, PMID 3755721, PMID 3015943, PMID 1721057, PMID 16682971, PMID 16141072